Methane metabolism in Enterococcus faecalis
Subsystem of 657310.3 (emmamglass/PATHGENN), a genome-scale metabolic model of Enterococcus faecalis. It holds 7 reactions and 8 genes.
The model file names no subsystems; reactions are grouped by the subsystem or pathway that their identifiers have in BiGG, VMH, KEGG or MetaCyc, so a group may be only a fragment of its pathway.
Identifiers like efa:EF1167 are KEGG genes, often of other species, which seem to stand in for this genome's matching genes.

1. Fructose-Bisphosphate Aldolase, Putative (rxn31335_c), EC 4.1.2.13
   Glycerone-phosphate + Glyceraldehyde3-phosphate ⇌ D-fructose-1,6-bisphosphate  (cytosol)
   Genes: efa:EF1167

2. Fructose-1,6-Bisphosphatase, Putative / D-Fructose-1,6-Bisphosphate 1-Phosphohydrolase, Putative / Fbpase, Putative (rxn31218_c), EC 3.1.3.11
   H2O + D-fructose-1,6-bisphosphate ⇌ Phosphate + D-fructose-6-phosphate  (cytosol)
   Genes: efa:EF1503

3. Phosphofructokinase (rxn34257_c), EC 2.7.1.11
   ATP + D-fructose-6-phosphate ⇌ ADP + H+ + D-fructose-1,6-bisphosphate  (cytosol)
   Genes: efa:EF1045

4. (2S)-Lactyl-2-Diphospho-5'-Guanosine:7,8-Didemethyl-8-Hydroxy-5-Deazariboflavin Lactylphosphotransferase (rxn16235_c), EC 2.7.8.28
   7,8-didemethyl-8-hydroxy-5-deazariboflavin + lactyl-(2)-diphospho-(5')-guanosine → 10-[(2S,3S,4R)-5-{[(1S)-1-carboxylatoethyl phosphonato]oxy}-2,3,4-trihydroxypentyl]-8-hydroxy- 2,4-dioxo-2H,3H,4H,10H-pyrimido[4,5-b]quinolin-3-ide + H+ + GMP  (cytosol)
   Genes: gah:GAH_01892

5. 5,10-methylenetetrahydromethanopterin:glycine hydroxymethyltransferase (rxn15964_c), EC 2.1.2.-, 2.1.2.1
   H4MPT + L-Serine ⇌ 5,10-Methylenetetrahydromethanopterin + H2O + Glycine  (cytosol)
   Genes: aji:C0Z10_10315 or efa:EF2550

6. S-FORMYLGLUTATHIONE-HYDROLASE-RXN (rxn38706_c), EC 3.1.2.12
   S-Formylglutathione + H2O ⇌ GSH + Formate + H+  (cytosol)
   Genes: pgi:PG_0425

7. rxn07849 (rxn07849_c), EC 1.2.99.5
   Formylmethanofuran + H2O ⇌ Methanofuran + Formate  (cytosol)
   Genes: dba:Dbac_1566

Genes: efa:EF1167, gah:GAH_01892, efa:EF1503, aji:C0Z10_10315, efa:EF2550, pgi:PG_0425, dba:Dbac_1566, efa:EF1045